O_786 (SysBioChalmers/EnzymeConstrained_humanModels): Sulfur metabolism
Organism: Homo sapiens
5 reactions and 5 genes.

reaction | equation | compartment | EC | gene rule | PMID
HMR_3861 | 3-sulfinoalanine + AKG + H+ => 3-sulfinylpyruvic acid + glutamate | cytosol | 2.6.1.1 | GOT1 | -
HMR_3915: Histamine N-Methyltransferase | SAM + THF => 5-methyl-THF + SAH | cytosol | 2.1.1.8 | HNMT | -
HMR_4084 | H2O + PAP => AMP + Pi | cytosol | 3.1.3.7 | BPNT2 or BPNT1 | 10224133
HMR_4187 | H2O + PAPS => adenylyl sulfate + Pi | cytosol | 3.1.3.7 | BPNT2 or BPNT1 | 10224133
HMR_4701: S-Adenosyl-L-Methionine:Sarcosine N-Methyltransferase | dimethylglycine + H+ + SAH => SAM + sarcosine | cytosol | 1.5.8.4 | DMGDH | -